Cardiolipin Biosynthesis CL(i-13:0/i-24:0/i-16:0/a-15:0) (SMP0060683, PW061633)

Organism: Homo sapiens
Category: Disease

Description:
Cardiolipin (CL) is an important component of the inner mitochondrial membrane where it constitutes about 20% of the total lipid composition. It is essential for the optimal function of numerous enzymes that are involved in mitochondrial energy metabolism. (Wikipedia) Cardiolipin biosynthesis occurs mainly in the mitochondria, but there also exists an alternative synthesis route for CDP-diacylglycerol that takes place in the endoplasmic reticulum. This second route may supplement this pathway. All membrane-localized enzymes are coloured dark green in the image. First, dihydroxyacetone phosphate (or glycerone phosphate) from glycolysis is used by the cytosolic enzyme glycerol-3-phosphate dehydrogenase [NAD(+)] to synthesize sn-glycerol 3-phosphate. Second, the mitochondrial outer membrane enzyme glycerol-3-phosphate acyltransferase esterifies an acyl-group to the sn-1 position of sn-glycerol 3-phosphate to form 1-acyl-sn-glycerol 3-phosphate (lysophosphatidic acid or LPA). Third, the enzyme 1-acyl-sn-glycerol-3-phosphate acyltransferase converts LPA into phosphatidic acid (PA or 1,2-diacyl-sn-glycerol 3-phosphate) by esterifying an acyl-group to the sn-2 position of the glycerol backbone. PA is then transferred to the inner mitochondrial membrane to continue cardiolipin synthesis. Fourth, magnesium-dependent phosphatidate cytidylyltransferase catalyzes the conversion of PA into CDP-diacylglycerol. Fifth, CDP-diacylglycerol--glycerol-3-phosphate 3-phosphatidyltransferase synthesizes phosphatidylglycerophosphate (PGP). Sixth, phosphatidylglycerophosphatase and protein-tyrosine phosphatase dephosphorylates PGP to form phosphatidylglycerol (PG). Last, cardiolipin synthase catalyzes the synthesis of cardiolipin by transferring a phosphatidyl group from a second CDP-diacylglycerol to PG. It requires a divalent metal cation cofactor. Newly synthesized cardiolipins undergo remodeling, a process carried out by the enzyme tafazzin. A mutated tafazzin gene disrupts this post-synthetic remodeling and causes Barth syndrome (BTHS), an X-linked human disease (PMID: 16973164). BTHS patients seem to lack acyl specificity and consequently, many potential cardiolipin species can exist (PMID: 16226238).

Steps:
1. NADH + Dihydroxyacetone phosphate + Hydrogen Ion => NAD + Glycerol 3-phosphate; enzyme: Glycerol-3-phosphate dehydrogenase [NAD(+)], cytoplasmic (GPD1)
2. Isotridecanoyl-CoA + Glycerol 3-phosphate => Coenzyme A + LPA(i-13:0/0:0); enzyme: Glycerol-3-phosphate acyltransferase 1, mitochondrial (GPAM)
3. Isotetracosanoyl-CoA + LPA(i-13:0/0:0) => Coenzyme A + PA(i-13:0/i-24:0); enzyme: 1-acyl-sn-glycerol-3-phosphate acyltransferase epsilon (AGPAT5)
4. Cytidine triphosphate + PA(i-13:0/i-24:0) => CDP-DG(i-13:0/i-24:0) + Pyrophosphate; enzyme: Phosphatidate cytidylyltransferase 2 (CDS2); EC 2.7.7.41
5. CDP-DG(i-13:0/i-24:0) + Glycerol 3-phosphate => Cytidine monophosphate + PGP(i-13:0/i-24:0); enzyme: CDP-diacylglycerol--glycerol-3-phosphate 3-phosphatidyltransferase, mitochondrial (PGS1); EC 2.7.8.5
6. Water + PGP(i-13:0/i-24:0) => PG(i-13:0/i-24:0) + Phosphate; enzyme: Phosphatidylglycerophosphatase and protein-tyrosine phosphatase 1 (PTPMT1)
7. PG(i-13:0/i-24:0) + CDP-DG(i-16:0/a-15:0) => Cytidine monophosphate + CL(i-13:0/i-24:0/i-16:0/a-15:0); enzyme: Cardiolipin synthase (CRLS1)

Linked pathways:
Glycolysis via Dihydroxyacetone phosphate

Proteins:
Phosphatidate cytidylyltransferase 2 (CDS2, O95674); Cardiolipin synthase (CRLS1, Q9UJA2); CDP-diacylglycerol--glycerol-3-phosphate 3-phosphatidyltransferase, mitochondrial (PGS1, Q32NB8); Glycerol-3-phosphate acyltransferase 1, mitochondrial (GPAM, Q9HCL2); Glycerol-3-phosphate dehydrogenase [NAD(+)], cytoplasmic (GPD1, P21695); Phosphatidylglycerophosphatase and protein-tyrosine phosphatase 1 (PTPMT1, Q8WUK0); 1-acyl-sn-glycerol-3-phosphate acyltransferase epsilon (AGPAT5, Q9NUQ2)

Metabolites:
CDP-DG(i-13:0/i-24:0); CDP-DG(i-16:0/a-15:0); CL(i-13:0/i-24:0/i-16:0/a-15:0); Coenzyme A; Cytidine monophosphate; Cytidine triphosphate; Dihydroxyacetone phosphate; Glycerol 3-phosphate; Hydrogen Ion; Isotetracosanoyl-CoA; Isotridecanoyl-CoA; LPA(i-13:0/0:0); NAD; NADH; PA(i-13:0/i-24:0); PG(i-13:0/i-24:0); PGP(i-13:0/i-24:0); Phosphate; Pyrophosphate; Water

References:
PMID 16678169, PMID 21173190, PMID 22409430, PMID 18238778, PMID 16460752, PMID 24549054, PMID 7772607, PMID 14702039, PMID 17974005